SRR9205586.asm1 (Gibbons-Lab/2021_microbiome_course_data): Mannan Metabolism
Organism: an organism or community that the file does not name
3 reactions and 1 gene.
The model file names no subsystems; reactions are grouped by the subsystem or pathway that their identifiers have in BiGG, VMH, KEGG or MetaCyc, so a group may be only a fragment of its pathway.

1. Mannase (MANA3)
   H2O + Mannotetraose => D-Mannose + Mannotriose (beta-1,4)  (cytosol)
   Genes: k141_5_126
   MetaNetX MNXR101388

2. Mannase (MANA2)
   H2O + Mannotriose (beta-1,4) => D-Mannose + Mannobiose (beta-1,4)  (cytosol)
   Genes: k141_5_126
   MetaNetX MNXR101387

3. Mannase (MANA1)
   H2O + Mannobiose (beta-1,4) => 2 D-Mannose  (cytosol)
   Genes: k141_5_126
   MetaNetX MNXR101386